# Amino Sugar and Nucleotide Sugar Metabolism III (SMP0440188)

Organism: Neisseria gonorrhoeae FA 1090
Category: Metabolite Pathway / Metabolic
Propagated by homology from SMP0000914

## Summary
The synthesis of amino sugars and nucleotide sugars starts with the phosphorylation of N-Acetylmuramic acid (MurNac) through its transport from the periplasmic space to the cytoplasm. Once in the cytoplasm, MurNac and water undergo a reversible reaction catalyzed by N-acetylmuramic acid 6-phosphate etherase, producing a D-lactic acid and N-Acetyl-D-Glucosamine 6-phosphate. This latter compound can also be introduced into the cytoplasm through a phosphorylating PTS permase in the inner membrane that allows for the transport of N-Acetyl-D-glucosamine from the periplasmic space. N-Acetyl-D-Glucosamine 6-phosphate can also be obtained from chitin dependent reactions. Chitin is hydrated through a bifunctional chitinase to produce chitobiose. This in turn gets hydrated by a beta-hexosaminidase to produce N-acetyl-D-glucosamine. The latter undergoes an atp dependent phosphorylation leading to the production of N-Acetyl-D-Glucosamine 6-phosphate. N-Acetyl-D-Glucosamine 6-phosphate is then be deacetylated in order to produce Glucosamine 6-phosphate through a N-acetylglucosamine-6-phosphate deacetylase. This compound can either be isomerized or deaminated into Beta-D-fructofuranose 6-phosphate through a glucosamine-fructose-6-phosphate aminotransferase and a glucosamine-6-phosphate deaminase respectively. Glucosamine 6-phosphate undergoes a reversible reaction to glucosamine 1 phosphate through a phosphoglucosamine mutase. This compound is then acetylated through a bifunctional protein glmU to produce a N-Acetyl glucosamine 1-phosphate. N-Acetyl glucosamine 1-phosphate enters the nucleotide sugar synthesis by reacting with UTP and hydrogen ion through a bifunctional protein glmU releasing pyrophosphate and a Uridine diphosphate-N-acetylglucosamine.This compound can either be isomerized into a UDP-N-acetyl-D-mannosamine or undergo a reaction with phosphoenolpyruvic acid through UDP-N-acetylglucosamine 1-carboxyvinyltransferase releasing a phosphate and a UDP-N-Acetyl-alpha-D-glucosamine-enolpyruvate. UDP-N-acetyl-D-mannosamine undergoes a NAD dependent dehydrogenation through a UDP-N-acetyl-D-mannosamine dehydrogenase, releasing NADH, a hydrogen ion and a UDP-N-Acetyl-alpha-D-mannosaminuronate, This compound is then used in the production of enterobacterial common antigens. UDP-N-Acetyl-alpha-D-glucosamine-enolpyruvate is reduced through a NADPH dependent UDP-N-acetylenolpyruvoylglucosamine reductase, releasing a NADP and a UDP-N-acetyl-alpha-D-muramate. This compound is involved in the D-glutamine and D-glutamate metabolism.